KBase model GCF_000007565.2: Pentose and glucuronate interconversions
Organism: Pseudomonas putida KT2440
3 reactions and 4 genes.
The model file names no subsystems; reactions are grouped by the subsystem or pathway that their identifiers have in BiGG, VMH, KEGG or MetaCyc, so a group may be only a fragment of its pathway.

reaction | equation | compartment | EC | gene rule | PMID
rxn00213_c0: UTP:alpha-D-glucose-1-phosphate uridylyltransferase | UTP + Glucose-1-phosphate <=> PPi + UDP-glucose | cytosol | 2.7.7.9 | PP_3821 | -
rxn00196_c0: 2,5-dioxopentanoate:NADP+ 5-oxidoreductase | H2O + NADP + 2,5-Dioxopentanoate => NADPH + 2-Oxoglutarate + 2 H+ | cytosol | 1.2.1.26, 1.2.1.3 | PP_1256 and PP_3602 | -
rxn01122_c0: D-altronate hydro-lyase (2-dehydro-3-deoxy-D-gluconate-forming) | D-Altronate => H2O + 2-keto-3-deoxygluconate | cytosol | 4.2.1.7 | PP_2834 | -